One subsystem of AGORA 1.03 Prevotella buccae ATCC 33574, a genome-scale metabolic model of Prevotella buccae ATCC 33574: 14 reactions and 20 genes.

reaction | equation | compartment | EC | gene rule | PMID
arabinose-5-phosphate isomerase | D-ribulose 5-phosphate(2-) ⇌ D-Arabinose 5-phosphate | cytosol | 5.3.1.13 | g.3531.peg.984 or (g.3531.peg.673 or g.3531.peg.2202) | -
L-arabinose isomerase | L-arabinose ⇌ L-Ribulose | cytosol | 5.3.1.4, 5.3.1.5 | g.3531.peg.1898 or (g.3531.peg.104 or g.3531.peg.2289) | -
D ribose aldose ketose isomerase | D-ribose ⇌ D-ribulose | cytosol | - | g.3531.peg.1014 | -
glucuronate isomerase (D-glucuronate) | D-glucuronate ⇌ D-Fructuronate | cytosol | 5.3.1.12 | g.3531.peg.88 | -
Mannonate oxidoreductase | D-Mannonate + NAD+ ⇌ D-Fructuronate + H+ + NADH | cytosol | 1.1.1.57 | g.3531.peg.597 | -
glucuronate isomerase (D-galacturonate) | D-Galacturonate ⇌ D-Tagaturonate | cytosol | 5.3.1.12 | g.3531.peg.88 | -
tagaturonate reductase | D-Altronate + NAD+ ⇌ H+ + NADH + D-Tagaturonate | cytosol | 1.1.1.58 | g.3531.peg.707 | -
D-mannonate hydrolyase | D-Mannonate → 2-Dehydro-3-deoxy-D-gluconate + H2O | cytosol | 4.2.1.8 | g.3531.peg.413 | -
2-dehydro-3-deoxygluconokinase | 2-Dehydro-3-deoxy-D-gluconate + ATP → 2-Dehydro-3-deoxy-D-gluconate 6-phosphate + ADP + H+ | cytosol | 2.7.1.178, 2.7.1.45 | 873513.3.peg.1306 or 873513.3.peg.268 | -
L-ribulose-5-phosphate 3-epimerase | L-Ribulose 5-phosphate ⇌ L-Xylulose 5-phosphate | cytosol | - | 873513.3.peg.1924 | -
L-ribulose-phosphate 4-epimerase | L-Ribulose 5-phosphate ⇌ D-xylulose 5-phosphate(2-) | cytosol | 5.1.3.4 | g.3531.peg.1145 or g.3531.peg.241 | -
Rhamnulokinase | ATP + L-xylulose ⇌ ADP + H+ + L-Xylulose 1-phosphate | cytosol | - | g.3531.peg.2322 | -
UDPglucoseNAD+ oxidoreductase | H2O + 2 NAD+ + UDPglucose ⇌ 3 H+ + 2 NADH + UDP-D-glucuronate | cytosol | - | g.3531.peg.1862 | -
xylose isomerase | aldehydo-D-xylose ⇌ D-xylulose | cytosol | 5.3.1.5 | g.3531.peg.1071 or g.3531.peg.274 | -

Genes: g.3531.peg.984, g.3531.peg.673, g.3531.peg.2202, g.3531.peg.1898, g.3531.peg.104, g.3531.peg.2289, 873513.3.peg.1306, 873513.3.peg.268, g.3531.peg.1014, g.3531.peg.88, g.3531.peg.597, g.3531.peg.413, 873513.3.peg.1924, g.3531.peg.1145, g.3531.peg.241, g.3531.peg.2322, g.3531.peg.707, g.3531.peg.1862, g.3531.peg.1071, g.3531.peg.274

Subsystem: Pentose and glucuronate interconversions